Path2Models BMID000000142065: Biotin metabolism
Organism: Lactobacillus fermentum (strain CECT 5716)
10 reactions and 5 genes.
The model assigns no subsystems; reactions are grouped by the KEGG pathway of their KEGG reaction, so a group may be only a fragment of its pathway. Arrows are two-way because the pipeline did not curate directions.

1. Biotinyl-5'-AMP:apo-[carboxylase] ligase (AMP-forming) (MNXR48741_i), EC 6.3.4.10, 6.3.4.11, 6.3.4.15, 6.3.4.9
   H(+) + AMP + Holo-[carboxylase] ⇌ biotinyl-5'-AMP + Apo-[carboxylase]  (intracellular)
   Genes: LC40_0228
   KEGG R05145

2. biotin:CoA ligase (AMP-forming) (MNXR934_i), EC 6.2.1.11, 6.3.4.10, 6.3.4.11, 6.3.4.15, 6.3.4.9
   H(+) + ATP + biotin ⇌ diphosphate(3-) + biotinyl-5'-AMP  (intracellular)
   Genes: LC40_0228
   KEGG R01074

3. 3-hydroxyglutaryl-[acp]-methyl-ester:NADP+ oxidoreductase (MNXR61368_i), EC 1.1.1.100
   H(+) + NADPH + 3-Ketoglutaryl-[acp] methyl ester ⇌ NADP(+) + 3-Hydroxyglutaryl-[acp] methyl ester  (intracellular)
   Genes: LC40_0223
   KEGG R10116

4. 3-hydroxyglutaryl-[acp]-methyl-ester hydro-lyase (MNXR61369_i), EC 4.2.1.59
   H2O + Enoylglutaryl-[acp] methyl ester ⇌ 3-Hydroxyglutaryl-[acp] methyl ester  (intracellular)
   Genes: LC40_0221
   KEGG R10117

5. glutaryl-[acp]-methyl-ester:NADP+ oxidoreductase (MNXR61370_i), EC 1.3.1.10
   H(+) + NADPH + Enoylglutaryl-[acp] methyl ester ⇌ NADP(+) + Glutaryl-[acp] methyl ester  (intracellular)
   Genes: LC40_0227
   KEGG R10118

6. glutaryl-[acp]-methyl-ester:malonyl-[acyl-carrier protein] C-acyltransferase (decarboxylating) (MNXR61371_i), EC 2.3.1.179, 2.3.1.41
   CO(2) + holo-[acyl-carrier protein] + 3-Ketopimeloyl-[acp] methyl ester ⇌ carboxyacetyl-[acyl-carrier protein] + Glutaryl-[acp] methyl ester  (intracellular)
   Genes: LC40_0224
   KEGG R10119

7. malonyl-[acyl-carrier protein]-methyl-ester:malonyl-[acyl-carrier protein] C-acyltransferase (MNXR61367_i), EC 2.3.1.179, 2.3.1.41
   CO(2) + holo-[acyl-carrier protein] + 3-Ketoglutaryl-[acp] methyl ester ⇌ carboxyacetyl-[acyl-carrier protein] + Malonyl-[acp] methyl ester  (intracellular)
   Genes: LC40_0224
   KEGG R10115

8. 3-hydroxypimeloyl-[acp]-methyl-ester:NADP+ oxidoreductase (MNXR61372_i), EC 1.1.1.100
   H(+) + NADPH + 3-Ketopimeloyl-[acp] methyl ester ⇌ NADP(+) + 3-Hydroxypimeloyl-[acp] methyl ester  (intracellular)
   Genes: LC40_0223
   KEGG R10120

9. 3-hydroxypimeloyl-[acp]-methyl-ester hydro-lyase (MNXR61373_i), EC 4.2.1.59
   H2O + Enoylpimeloyl-[acp] methyl ester ⇌ 3-Hydroxypimeloyl-[acp] methyl ester  (intracellular)
   Genes: LC40_0221
   KEGG R10121

10. pimelyl-[acyl-carrier protein]-methyl-ester:NADP+ oxidoreductase (MNXR61374_i), EC 1.3.1.10
   H(+) + NADPH + Enoylpimeloyl-[acp] methyl ester ⇌ Pimelyl-[acyl-carrier protein] methyl ester + NADP(+)  (intracellular)
   Genes: LC40_0227
   KEGG R10122